AGORA2 Sarcina nov ERR171255: Fatty acid oxidation
Organism: Sarcina nov ERR171255
8 reactions and 4 genes.

1. acetyl-CoA C-acyltransferase (butanoyl-CoA) (r), EC 2.3.1.16
   Acetyl-CoA + Butanoyl-CoA <=> 3-Oxohexanoyl-CoA + CoA  (cytosol)
   Genes: ERR171255.contigs.RAST.CDS.224 or ERR171255.contigs.RAST.CDS.224
   MetaNetX MNXR343

2. acetyl-CoA C-acyltransferase (hexanoyl-CoA) (r), EC 2.3.1.16
   Acetyl-CoA + Hexanoyl-CoA (n-C6:0CoA) <=> 3-Oxooctanoyl-CoA + CoA  (cytosol)
   Genes: ERR171255.contigs.RAST.CDS.224
   MetaNetX MNXR344

3. acetyl-CoA C-acyltransferase (octanoyl-CoA) (r), EC 2.3.1.16
   Acetyl-CoA + Octanoyl-CoA (n-C8:0CoA) <=> 3-Oxodecanoyl-CoA + CoA  (cytosol)
   Genes: ERR171255.contigs.RAST.CDS.224
   MetaNetX MNXR345

4. acetyl-CoA C-acyltransferase (decanoyl-CoA) (r), EC 2.3.1.16
   Acetyl-CoA + Decanoyl-CoA (n-C10:0CoA) <=> 3-Oxododecanoyl-CoA + CoA  (cytosol)
   Genes: ERR171255.contigs.RAST.CDS.224
   MetaNetX MNXR346

5. acetyl-CoA C-acyltransferase (dodecanoyl-CoA) (r), EC 2.3.1.16
   Acetyl-CoA + Dodecanoyl-CoA (n-C12:0CoA) <=> 3-Oxotetradecanoyl-CoA + CoA  (cytosol)
   Genes: ERR171255.contigs.RAST.CDS.224
   MetaNetX MNXR347

6. acetyl-CoA C-acyltransferase (tetradecanoyl-CoA) (r), EC 2.3.1.16
   Acetyl-CoA + Tetradecanoyl-CoA (n-C14:0CoA) <=> 3-oxopalmitoyl-CoA(4-) + CoA  (cytosol)
   Genes: ERR171255.contigs.RAST.CDS.224
   MetaNetX MNXR348

7. Acetyl Coenzyme A Acp Transacylase, EC 2.3.1.38
   acyl carrier protein + Acetyl-CoA <=> Acetyl-ACP + CoA  (cytosol)
   Genes: ERR171255.contigs.RAST.CDS.2010 and ERR171255.contigs.RAST.CDS.2007
   MetaNetX MNXR35617

8. Malonyl Coenzyme A-Acp Transacylase, EC 2.3.1.85
   acyl carrier protein + Malonyl-CoA <=> CoA + Malonyl-[acyl-carrier protein]  (cytosol)
   Genes: ERR171255.contigs.RAST.CDS.2008
   MetaNetX MNXR35619

Genes: ERR171255.contigs.RAST.CDS.224, ERR171255.contigs.RAST.CDS.2010, ERR171255.contigs.RAST.CDS.2007, ERR171255.contigs.RAST.CDS.2008